Serratia_liquefaciens_S45_bc45_testmultiplegenomes (TheMEMOLab/SalmonMicrobialGenomeAtlas_SMGA): Glyoxylate and dicarboxylate metabolism
Organism: Serratia liquefaciens
9 reactions and 16 genes.
The model file names no subsystems; reactions are grouped by the subsystem or pathway that their identifiers have in BiGG, VMH, KEGG or MetaCyc, so a group may be only a fragment of its pathway.

1. hydrogen peroxide hydrogen peroxide oxidoreductase, EC 1.11.1.21, 1.11.1.6
   2 H2O + O2 -> 2 Hydrogen peroxide  (cytosol)
   Genes: Serratia_liquefaciens_S45_bc45__testmultiplegenomes.RAST.CDS.3781 or (Serratia_liquefaciens_S45_bc45__testmultiplegenomes.RAST.CDS.3591 or Serratia_liquefaciens_S45_bc45__testmultiplegenomes.RAST.CDS.3592)

2. 4 hydroxy 2 oxoglutarate glyoxylate lyase pyruvate forming, EC 4.1.3.16, 4.1.3.42
   4 Hydroxy 2 oxoglutarate <-> Pyruvate + Glyoxylate  (cytosol)
   Genes: (Serratia_liquefaciens_S45_bc45__testmultiplegenomes.RAST.CDS.2356 or Serratia_liquefaciens_S45_bc45__testmultiplegenomes.RAST.CDS.4241) and (Serratia_liquefaciens_S45_bc45__testmultiplegenomes.RAST.CDS.2356 or Serratia_liquefaciens_S45_bc45__testmultiplegenomes.RAST.CDS.4241)

3. Glycolate NAD plus oxidoreductase, EC 1.1.1.26, 1.1.1.29, 1.1.99.14
   H+ + NADH + Glyoxylate -> NAD+ + Glycolate  (cytosol)
   Genes: Serratia_liquefaciens_S45_bc45__testmultiplegenomes.RAST.CDS.5233

4. isocitrate glyoxylate lyase succinate forming, EC 4.1.3.1
   Isocitrate -> Glyoxylate + Succinate  (cytosol)
   Genes: Serratia_liquefaciens_S45_bc45__testmultiplegenomes.RAST.CDS.2353

5. 10 Formyltetrahydrofolate amidohydrolase, EC 3.5.1.10
   H2O + 10-Formyltetrahydrofolate -> H+ + Formate + 5,6,7,8-Tetrahydrofolate  (cytosol)
   Genes: Serratia_liquefaciens_S45_bc45__testmultiplegenomes.RAST.CDS.4303

6. Formate NAD plus oxidoreductase, EC 1.17.1.9, 1.2.1.2
   NAD+ + Formate -> CO2 + NADH  (cytosol)
   Genes: Serratia_liquefaciens_S45_bc45__testmultiplegenomes.RAST.CDS.1837 or Serratia_liquefaciens_S45_bc45__testmultiplegenomes.RAST.CDS.4392 or (Serratia_liquefaciens_S45_bc45__testmultiplegenomes.RAST.CDS.1840 or Serratia_liquefaciens_S45_bc45__testmultiplegenomes.RAST.CDS.1839) or Serratia_liquefaciens_S45_bc45__testmultiplegenomes.RAST.CDS.1838

7. 2 Phosphoglycolate phosphohydrolase, EC 3.1.3.18
   H2O + 2-Phosphoglycolate -> Phosphate + Glycolate  (cytosol)
   Genes: Serratia_liquefaciens_S45_bc45__testmultiplegenomes.RAST.CDS.2255

8. hydroxypyruvate aldose ketose isomerase, EC 5.3.1.22
   Hydroxypyruvate <-> 2-Hydroxy-3-oxopropanoate  (cytosol)
   Genes: Serratia_liquefaciens_S45_bc45__testmultiplegenomes.RAST.CDS.4681

9. L glutamate ferredoxin oxidoreductase transaminating, EC 1.4.7.1
   2 L-Glutamate + 2 Oxidized ferredoxin <-> 2 H+ + 2-Oxoglutarate + L-Glutamine + 2 Reduced ferredoxin  (cytosol)
   Genes: Serratia_liquefaciens_S45_bc45__testmultiplegenomes.RAST.CDS.267

Genes: Serratia_liquefaciens_S45_bc45__testmultiplegenomes.RAST.CDS.3781, Serratia_liquefaciens_S45_bc45__testmultiplegenomes.RAST.CDS.3591, Serratia_liquefaciens_S45_bc45__testmultiplegenomes.RAST.CDS.3592, Serratia_liquefaciens_S45_bc45__testmultiplegenomes.RAST.CDS.2356, Serratia_liquefaciens_S45_bc45__testmultiplegenomes.RAST.CDS.4241, Serratia_liquefaciens_S45_bc45__testmultiplegenomes.RAST.CDS.2353, Serratia_liquefaciens_S45_bc45__testmultiplegenomes.RAST.CDS.1837, Serratia_liquefaciens_S45_bc45__testmultiplegenomes.RAST.CDS.4392, Serratia_liquefaciens_S45_bc45__testmultiplegenomes.RAST.CDS.1840, Serratia_liquefaciens_S45_bc45__testmultiplegenomes.RAST.CDS.1839, Serratia_liquefaciens_S45_bc45__testmultiplegenomes.RAST.CDS.1838, Serratia_liquefaciens_S45_bc45__testmultiplegenomes.RAST.CDS.5233, Serratia_liquefaciens_S45_bc45__testmultiplegenomes.RAST.CDS.4303, Serratia_liquefaciens_S45_bc45__testmultiplegenomes.RAST.CDS.2255, Serratia_liquefaciens_S45_bc45__testmultiplegenomes.RAST.CDS.4681, Serratia_liquefaciens_S45_bc45__testmultiplegenomes.RAST.CDS.267